RA8 (SystemsBioinformatics/pub-data): D-galacturonate degradation II
Organism: Pseudomonas putida KT2440
3 reactions and 4 genes.

reaction | equation | compartment | EC | gene rule | PMID
5-dehydro-4-deoxy-D-glucarate dehydratase | 5-dehydro-4-deoxy-D-glucarate + H+ → CO2 + 2,5-dioxopentanoate + H2O | system | 4.2.1.41 | PP_3599 | -
alpha-ketoglutarate semialdehyde dehydrogenase;2,5-dioxopentanoate dehydrogenase;alpha-ketoglutaric semialdehyde dehydrogenase | 2,5-dioxopentanoate + NADP+ + H2O → 2-oxoglutarate + NADPH + 2 H+ | system | 1.2.1.26 | PP_1256 or PP_2694 | -
D-galacturonate dehydrogenase | beta-D-galacturonate + NAD+ → D-galactaro-1,5-lactone + NADH + H+ | system | 1.1.1.203 | PP_1171 | 22493433